Cardiolipin Biosynthesis CL(14:1(9Z)/15:1(11Z)/16:0/27:1(9Z)) (PW010862)

Organism: Saccharomyces cerevisiae S288C
Source: YMDB

Reactions of these enzymes among the pathway's metabolites:
1. PA(14:1(9Z)/15:1(11Z)) + Hydrogen Ion + Cytidine triphosphate => Pyrophosphate + CDP-DG(14:1(9Z)/15:1(11Z)); enzyme: Phosphatidate cytidylyltransferase (CDS1), Phosphatidate cytidylyltransferase, mitochondrial (TAM41)
2. CDP-DG(14:1(9Z)/15:1(11Z)) + Glycerol 3-phosphate => PGP(16:0/16:0) + Hydrogen Ion + Cytidine monophosphate; enzyme: CDP-diacylglycerol--glycerol-3-phosphate 3-phosphatidyltransferase (PGS1)
3. PGP(16:0/16:0) + water => phosphate + PG(16:0/16:0); enzyme: Phosphatidylglycerophosphatase GEP4, mitochondrial (GEP4)
4. PG(16:0/16:0) + CDP-DG(16:0/27:1(9Z)) => Cytidine monophosphate + Hydrogen Ion + CL(14:1(9Z)/15:1(11Z)/16:0/27:1(9Z)); enzyme: Cardiolipin synthase (CRD1)
5. CL(14:1(9Z)/15:1(11Z)/16:0/27:1(9Z)) => 1-MLCL(0:0/16:0/16:0/16:0); enzyme: Cld1p (N1P9W4)
6. 2-MLCL(16:0/16:0/16:0/0:0) => CL(14:1(9Z)/15:1(11Z)/16:0/27:1(9Z)); enzyme: Taz1p (N1NWI7)

Proteins:
Probable 1-acyl-sn-glycerol-3-phosphate acyltransferase (SLC1, YDL052C, P33333); Glycerol-3-phosphate O-acyltransferase 1 (GPT1, YBL011W, P32784); Glycerol-3-phosphate O-acyltransferase 2 (GPT2, YKR067W, P36148); Lysophospholipid acyltransferase (ALE1, YOR175C, Q08548); CDP-diacylglycerol--glycerol-3-phosphate 3-phosphatidyltransferase (PGS1, YCL004W, P25578); Phosphatidate cytidylyltransferase (CDS1, YBR029C, P38221); Cardiolipin synthase (CRD1, YDL142C, Q07560); Lipase 5 (TGL5, YOR081C, Q12043); Lipase 4 (TGL4, YKR089C, P36165); Phosphatidylglycerophosphatase GEP4, mitochondrial (GEP4, YHR100C, P38812); Taz1p (N1NWI7); Cld1p (N1P9W4); Mitochondrial distribution and morphology protein 35 (MDM35, YKL053C-A, O60200); Mitochondrial distribution and morphology protein 10 (MDM10, YAL010C, P18409); Maintenance of mitochondrial morphology protein 1 (MMM1, YLL006W, P41800); Mitochondrial distribution and morphology protein 34 (MDM34, YGL219C, P53083); Phosphatidate cytidylyltransferase, mitochondrial (TAM41, YGR046W, P53230); Protein UPS1, mitochondrial (UPS1, YLR193C, Q05776); Lysophosphatidic acid:oleoyl-CoA acyltransferase 1 (LOA1, YPR139C, Q06508); Mitochondrial distribution and morphology protein 12 (MDM12, YOL009C, Q92328)

Metabolites:
Coenzyme A; Glycerol 3-phosphate; Pyrophosphate; LPA(16:0/0:0); Cytidine triphosphate; Palmityl-CoA; Dihydroxyacetone phosphate; Cytidine monophosphate; NADPH; NADP; hexadec-2-enoyl-CoA; palmitoyl-CoA; hydron; water; phosphate; PA(16:0/16:1(9Z)); CL(14:1(9Z)/15:1(11Z)/16:0/27:1(9Z)); 1-MLCL(0:0/16:0/16:0/16:0); 2-MLCL(16:0/16:0/16:0/0:0); CDP-DG(14:1(9Z)/15:1(11Z)); CDP-DG(16:0/27:1(9Z)); PA(14:1(9Z)/15:1(11Z)); PGP(16:0/16:0); PG(16:0/16:0); Glycerone phosphate